Pyrimidine metabolism in Limosilactobacillus reuteri
Subsystem of Lreu_draft_3_refined (Lactobacillus_reuteri_MM41A_GEM), a genome-scale metabolic model of Limosilactobacillus reuteri. It holds 3 reactions and 2 genes.
The model file names no subsystems; reactions are grouped by the subsystem or pathway that their identifiers have in BiGG, VMH, KEGG or MetaCyc, so a group may be only a fragment of its pathway.

reaction | equation | compartment | EC | gene rule | PMID
Pyrimidine-nucleoside phosphorylase (cytosine) | Cytosine + Alpha-D-Ribose 1-phosphate <=> Cytidine + Phosphate | cytosol | 2.4.2.2 | MBLCLPDI_00119 | -
ITP:cytidine 5'-phosphotransferase | Cytidine + ITP => CMP + H+ + IDP | cytosol | 2.7.1.48 | MBLCLPDI_01350 | -
Uridine kinase (ITP:Uridine) | ITP + Uridine => H+ + IDP + UMP | cytosol | 2.7.1.48 | MBLCLPDI_01350 | -